One subsystem of GCA_025148125.1 (dienerlab/2026_strain_course), a genome-scale metabolic model of an organism or community that the file does not name: 7 reactions.

1. fumarate reductase, EC 1.3.5.1
   Fumarate + Menaquinol 8 → Succinate + Menaquinone 8  (cytosol)

2. fumarate reductase complex (i.e. FRD, involved in anaerobic respiration, repressed in aerobic respiration), EC 1.3.5.1
   Succinate + Ubiquinone-8 → Fumarate + Ubiquinol-8  (cytosol)

3. fumarate reductase, EC 1.3.5.1
   Fumarate + 2-Demethylmenaquinol 8 → Succinate + 2-Demethylmenaquinone 8  (cytosol)

4. Succinic dehydrogenase, EC 1.3.5.1
   Succinate + Ubiquinone-6 → Fumarate + Ubiquinol-6  (cytosol)

5. fumarate reductase, EC 1.3.5.1
   Fumarate + Menaquinol6 → Succinate + Menaquinone6  (cytosol)

6. succinate dehydrogenase (menaquinol 7:0 proton), EC 1.3.5.1
   Fumarate [cytosol] + mql7 [extracellular space] ⇌ Succinate [cytosol] + Menaquinone 7 [extracellular space]

7. succinate dehydrogenase (methylmenaquinol 7: 0proton), EC 1.3.5.1
   Fumarate [cytosol] + methymenaquinol 7 [extracellular space] → Succinate [cytosol] + methylmenaquinone 7 [extracellular space]

Subsystem: glycerol-3-phosphate to fumarate electron transfer